Organism: Homo sapiens

Pathways:
Cardiolipin Biosynthesis CL(a-13:0/i-15:0/a-13:0/a-17:0) (SMP46243); Cardiolipin Biosynthesis CL(a-13:0/i-15:0/a-13:0/a-21:0) (SMP46244); Cardiolipin Biosynthesis CL(a-13:0/i-15:0/a-13:0/a-25:0) (SMP46245); Cardiolipin Biosynthesis CL(a-13:0/i-15:0/a-13:0/i-12:0) (SMP46246); Cardiolipin Biosynthesis CL(a-13:0/i-15:0/a-13:0/i-13:0) (SMP46247); Cardiolipin Biosynthesis CL(a-13:0/i-15:0/a-13:0/i-14:0) (SMP46248); Cardiolipin Biosynthesis CL(a-13:0/i-15:0/a-13:0/i-15:0) (SMP46249); Cardiolipin Biosynthesis CL(a-13:0/i-15:0/a-13:0/i-16:0) (SMP46250); Cardiolipin Biosynthesis CL(a-13:0/i-15:0/a-13:0/i-17:0) (SMP46251); Cardiolipin Biosynthesis CL(a-13:0/i-15:0/a-13:0/i-18:0) (SMP46252); Cardiolipin Biosynthesis CL(a-13:0/i-15:0/a-13:0/i-19:0) (SMP46253); Cardiolipin Biosynthesis CL(a-13:0/i-15:0/a-13:0/i-20:0) (SMP46254); Cardiolipin Biosynthesis CL(a-13:0/i-15:0/a-13:0/i-21:0) (SMP46255); Cardiolipin Biosynthesis CL(a-13:0/i-15:0/a-13:0/i-22:0) (SMP46256); Cardiolipin Biosynthesis CL(a-13:0/i-15:0/a-13:0/i-24:0) (SMP46257); Cardiolipin Biosynthesis CL(a-13:0/i-15:0/a-15:0/18:2(9Z,11Z)) (SMP46258); Cardiolipin Biosynthesis CL(a-13:0/i-15:0/a-15:0/a-13:0) (SMP46259); Cardiolipin Biosynthesis CL(a-13:0/i-15:0/a-15:0/a-15:0) (SMP46260); Cardiolipin Biosynthesis CL(a-13:0/i-15:0/a-15:0/a-17:0) (SMP46261); Cardiolipin Biosynthesis CL(a-13:0/i-15:0/a-15:0/a-21:0) (SMP46262); Cardiolipin Biosynthesis CL(a-13:0/i-15:0/a-15:0/a-25:0) (SMP46263); Cardiolipin Biosynthesis CL(a-13:0/i-15:0/a-15:0/i-12:0) (SMP46264); Cardiolipin Biosynthesis CL(a-13:0/i-15:0/a-15:0/i-13:0) (SMP46265); Cardiolipin Biosynthesis CL(a-13:0/i-15:0/a-15:0/i-14:0) (SMP46266); Cardiolipin Biosynthesis CL(a-13:0/i-15:0/a-15:0/i-15:0) (SMP46267); Cardiolipin Biosynthesis CL(a-13:0/i-15:0/a-15:0/i-16:0) (SMP46268); Cardiolipin Biosynthesis CL(a-13:0/i-15:0/a-15:0/i-17:0) (SMP46269); Cardiolipin Biosynthesis CL(a-13:0/i-15:0/a-15:0/i-18:0) (SMP46270); Cardiolipin Biosynthesis CL(a-13:0/i-15:0/a-15:0/i-19:0) (SMP46271); Cardiolipin Biosynthesis CL(a-13:0/i-15:0/a-15:0/i-20:0) (SMP46272); Cardiolipin Biosynthesis CL(a-13:0/i-15:0/a-15:0/i-21:0) (SMP46273); Cardiolipin Biosynthesis CL(a-13:0/i-15:0/a-15:0/i-22:0) (SMP46274); Cardiolipin Biosynthesis CL(a-13:0/i-15:0/a-15:0/i-24:0) (SMP46275); Cardiolipin Biosynthesis CL(a-13:0/i-15:0/a-17:0/18:2(9Z,11Z)) (SMP46276); Cardiolipin Biosynthesis CL(a-13:0/i-15:0/a-17:0/a-13:0) (SMP46277); Cardiolipin Biosynthesis CL(a-13:0/i-15:0/a-17:0/a-15:0) (SMP46278); Cardiolipin Biosynthesis CL(a-13:0/i-15:0/a-17:0/a-17:0) (SMP46279); Cardiolipin Biosynthesis CL(a-13:0/i-15:0/a-17:0/a-21:0) (SMP46280); Cardiolipin Biosynthesis CL(a-13:0/i-15:0/a-17:0/a-25:0) (SMP46281); Cardiolipin Biosynthesis CL(a-13:0/i-15:0/a-17:0/i-12:0) (SMP46282); Cardiolipin Biosynthesis CL(a-13:0/i-15:0/a-17:0/i-13:0) (SMP46283); Cardiolipin Biosynthesis CL(a-13:0/i-15:0/a-17:0/i-14:0) (SMP46284); Cardiolipin Biosynthesis CL(a-13:0/i-15:0/a-17:0/i-15:0) (SMP46285); Cardiolipin Biosynthesis CL(a-13:0/i-15:0/a-17:0/i-16:0) (SMP46286); Cardiolipin Biosynthesis CL(a-13:0/i-15:0/a-17:0/i-17:0) (SMP46287); Cardiolipin Biosynthesis CL(a-13:0/i-15:0/a-17:0/i-18:0) (SMP46288); Cardiolipin Biosynthesis CL(a-13:0/i-15:0/a-17:0/i-19:0) (SMP46289); Cardiolipin Biosynthesis CL(a-13:0/i-15:0/a-17:0/i-20:0) (SMP46290); Cardiolipin Biosynthesis CL(a-13:0/i-15:0/a-17:0/i-21:0) (SMP46291); Cardiolipin Biosynthesis CL(a-13:0/i-15:0/a-17:0/i-22:0) (SMP46292); Cardiolipin Biosynthesis CL(a-13:0/i-15:0/a-17:0/i-24:0) (SMP46293); Cardiolipin Biosynthesis CL(a-13:0/i-15:0/a-21:0/18:2(9Z,11Z)) (SMP46294); Cardiolipin Biosynthesis CL(a-13:0/i-15:0/a-21:0/a-13:0) (SMP46295); Cardiolipin Biosynthesis CL(a-13:0/i-15:0/a-21:0/a-15:0) (SMP46296); Cardiolipin Biosynthesis CL(a-13:0/i-15:0/a-21:0/a-17:0) (SMP46297); Cardiolipin Biosynthesis CL(a-13:0/i-15:0/a-21:0/a-21:0) (SMP46298); Cardiolipin Biosynthesis CL(a-13:0/i-15:0/a-21:0/a-25:0) (SMP46299); Cardiolipin Biosynthesis CL(a-13:0/i-15:0/a-21:0/i-12:0) (SMP46300); Cardiolipin Biosynthesis CL(a-13:0/i-15:0/a-21:0/i-13:0) (SMP46301); Cardiolipin Biosynthesis CL(a-13:0/i-15:0/a-21:0/i-14:0) (SMP46302); Cardiolipin Biosynthesis CL(a-13:0/i-15:0/a-21:0/i-15:0) (SMP46303); Cardiolipin Biosynthesis CL(a-13:0/i-15:0/a-21:0/i-16:0) (SMP46304); Cardiolipin Biosynthesis CL(a-13:0/i-15:0/a-21:0/i-17:0) (SMP46305); Cardiolipin Biosynthesis CL(a-13:0/i-15:0/a-21:0/i-18:0) (SMP46306); Cardiolipin Biosynthesis CL(a-13:0/i-15:0/a-21:0/i-19:0) (SMP46307); Cardiolipin Biosynthesis CL(a-13:0/i-15:0/a-21:0/i-20:0) (SMP46308); Cardiolipin Biosynthesis CL(a-13:0/i-15:0/a-21:0/i-21:0) (SMP46309); Cardiolipin Biosynthesis CL(a-13:0/i-15:0/a-21:0/i-22:0) (SMP46310); Cardiolipin Biosynthesis CL(a-13:0/i-15:0/a-21:0/i-24:0) (SMP46311); Cardiolipin Biosynthesis CL(a-13:0/i-15:0/a-25:0/18:2(9Z,11Z)) (SMP46312); Cardiolipin Biosynthesis CL(a-13:0/i-15:0/a-25:0/a-13:0) (SMP46313); Cardiolipin Biosynthesis CL(a-13:0/i-15:0/a-25:0/a-15:0) (SMP46314); Cardiolipin Biosynthesis CL(a-13:0/i-15:0/a-25:0/a-17:0) (SMP46315); Cardiolipin Biosynthesis CL(a-13:0/i-15:0/a-25:0/a-21:0) (SMP46316); Cardiolipin Biosynthesis CL(a-13:0/i-15:0/a-25:0/a-25:0) (SMP46317); Cardiolipin Biosynthesis CL(a-13:0/i-15:0/a-25:0/i-12:0) (SMP46318); Cardiolipin Biosynthesis CL(a-13:0/i-15:0/a-25:0/i-13:0) (SMP46319); Cardiolipin Biosynthesis CL(a-13:0/i-15:0/a-25:0/i-14:0) (SMP46320); Cardiolipin Biosynthesis CL(a-13:0/i-15:0/a-25:0/i-15:0) (SMP46321); Cardiolipin Biosynthesis CL(a-13:0/i-15:0/a-25:0/i-16:0) (SMP46322); Cardiolipin Biosynthesis CL(a-13:0/i-15:0/a-25:0/i-17:0) (SMP46323); Cardiolipin Biosynthesis CL(a-13:0/i-15:0/a-25:0/i-18:0) (SMP46324); Cardiolipin Biosynthesis CL(a-13:0/i-15:0/a-25:0/i-19:0) (SMP46325); Cardiolipin Biosynthesis CL(a-13:0/i-15:0/a-25:0/i-20:0) (SMP46326); Cardiolipin Biosynthesis CL(a-13:0/i-15:0/a-25:0/i-21:0) (SMP46327); Cardiolipin Biosynthesis CL(a-13:0/i-15:0/a-25:0/i-22:0) (SMP46328); Cardiolipin Biosynthesis CL(a-13:0/i-15:0/a-25:0/i-24:0) (SMP46329); Cardiolipin Biosynthesis CL(a-13:0/i-15:0/i-12:0/18:2(9Z,11Z)) (SMP46330); Cardiolipin Biosynthesis CL(a-13:0/i-15:0/i-12:0/a-13:0) (SMP46331); Cardiolipin Biosynthesis CL(a-13:0/i-15:0/i-12:0/a-15:0) (SMP46332); Cardiolipin Biosynthesis CL(a-13:0/i-15:0/i-12:0/a-17:0) (SMP46333); Cardiolipin Biosynthesis CL(a-13:0/i-15:0/i-12:0/a-21:0) (SMP46334); Cardiolipin Biosynthesis CL(a-13:0/i-15:0/i-12:0/a-25:0) (SMP46335); Cardiolipin Biosynthesis CL(a-13:0/i-15:0/i-12:0/i-12:0) (SMP46336); Cardiolipin Biosynthesis CL(a-13:0/i-15:0/i-12:0/i-13:0) (SMP46337); Cardiolipin Biosynthesis CL(a-13:0/i-15:0/i-12:0/i-14:0) (SMP46338); Cardiolipin Biosynthesis CL(a-13:0/i-15:0/i-12:0/i-15:0) (SMP46339); Cardiolipin Biosynthesis CL(a-13:0/i-15:0/i-12:0/i-16:0) (SMP46340); Cardiolipin Biosynthesis CL(a-13:0/i-15:0/i-12:0/i-17:0) (SMP46341); Cardiolipin Biosynthesis CL(a-13:0/i-15:0/i-12:0/i-18:0) (SMP46342); Cardiolipin Biosynthesis CL(a-13:0/i-15:0/i-12:0/i-19:0) (SMP46343); Cardiolipin Biosynthesis CL(a-13:0/i-15:0/i-12:0/i-20:0) (SMP46344); Cardiolipin Biosynthesis CL(a-13:0/i-15:0/i-12:0/i-21:0) (SMP46345); Cardiolipin Biosynthesis CL(a-13:0/i-15:0/i-12:0/i-22:0) (SMP46346); Cardiolipin Biosynthesis CL(a-13:0/i-15:0/i-12:0/i-24:0) (SMP46347); Cardiolipin Biosynthesis CL(a-13:0/i-15:0/i-13:0/18:2(9Z,11Z)) (SMP46348); Cardiolipin Biosynthesis CL(a-13:0/i-15:0/i-13:0/a-13:0) (SMP46349); Cardiolipin Biosynthesis CL(a-13:0/i-15:0/i-13:0/a-15:0) (SMP46350); Cardiolipin Biosynthesis CL(a-13:0/i-15:0/i-13:0/a-17:0) (SMP46351); Cardiolipin Biosynthesis CL(a-13:0/i-15:0/i-13:0/a-21:0) (SMP46352); Cardiolipin Biosynthesis CL(a-13:0/i-15:0/i-13:0/a-25:0) (SMP46353); Cardiolipin Biosynthesis CL(a-13:0/i-15:0/i-13:0/i-12:0) (SMP46354); Cardiolipin Biosynthesis CL(a-13:0/i-15:0/i-13:0/i-13:0) (SMP46355); Cardiolipin Biosynthesis CL(a-13:0/i-15:0/i-13:0/i-14:0) (SMP46356); Cardiolipin Biosynthesis CL(a-13:0/i-15:0/i-13:0/i-15:0) (SMP46357); Cardiolipin Biosynthesis CL(a-13:0/i-15:0/i-13:0/i-16:0) (SMP46358); Cardiolipin Biosynthesis CL(a-13:0/i-15:0/i-13:0/i-17:0) (SMP46359); Cardiolipin Biosynthesis CL(a-13:0/i-15:0/i-13:0/i-18:0) (SMP46360); Cardiolipin Biosynthesis CL(a-13:0/i-15:0/i-13:0/i-19:0) (SMP46361); Cardiolipin Biosynthesis CL(a-13:0/i-15:0/i-13:0/i-20:0) (SMP46362); Cardiolipin Biosynthesis CL(a-13:0/i-15:0/i-13:0/i-21:0) (SMP46363); Cardiolipin Biosynthesis CL(a-13:0/i-15:0/i-13:0/i-22:0) (SMP46364); Cardiolipin Biosynthesis CL(a-13:0/i-15:0/i-13:0/i-24:0) (SMP46365); Cardiolipin Biosynthesis CL(a-13:0/i-15:0/i-14:0/18:2(9Z,11Z)) (SMP46366); Cardiolipin Biosynthesis CL(a-13:0/i-15:0/i-14:0/a-13:0) (SMP46367); Cardiolipin Biosynthesis CL(a-13:0/i-15:0/i-14:0/a-15:0) (SMP46368); Cardiolipin Biosynthesis CL(a-13:0/i-15:0/i-14:0/a-17:0) (SMP46369); Cardiolipin Biosynthesis CL(a-13:0/i-15:0/i-14:0/a-21:0) (SMP46370); Cardiolipin Biosynthesis CL(a-13:0/i-15:0/i-14:0/a-25:0) (SMP46371); Cardiolipin Biosynthesis CL(a-13:0/i-15:0/i-14:0/i-12:0) (SMP46372); Cardiolipin Biosynthesis CL(a-13:0/i-15:0/i-14:0/i-13:0) (SMP46373); Cardiolipin Biosynthesis CL(a-13:0/i-15:0/i-14:0/i-14:0) (SMP46374); Cardiolipin Biosynthesis CL(a-13:0/i-15:0/i-14:0/i-15:0) (SMP46375); Cardiolipin Biosynthesis CL(a-13:0/i-15:0/i-14:0/i-16:0) (SMP46376); Cardiolipin Biosynthesis CL(a-13:0/i-15:0/i-14:0/i-17:0) (SMP46377); Cardiolipin Biosynthesis CL(a-13:0/i-15:0/i-14:0/i-18:0) (SMP46378); Cardiolipin Biosynthesis CL(a-13:0/i-15:0/i-14:0/i-19:0) (SMP46379); Cardiolipin Biosynthesis CL(a-13:0/i-15:0/i-14:0/i-20:0) (SMP46380); Cardiolipin Biosynthesis CL(a-13:0/i-15:0/i-14:0/i-21:0) (SMP46381); Cardiolipin Biosynthesis CL(a-13:0/i-15:0/i-14:0/i-22:0) (SMP46382); Cardiolipin Biosynthesis CL(a-13:0/i-15:0/i-14:0/i-24:0) (SMP46383); Cardiolipin Biosynthesis CL(a-13:0/i-15:0/i-15:0/18:2(9Z,11Z)) (SMP46384); Cardiolipin Biosynthesis CL(a-13:0/i-15:0/i-15:0/a-13:0) (SMP46385); Cardiolipin Biosynthesis CL(a-13:0/i-15:0/i-15:0/a-15:0) (SMP46386); Cardiolipin Biosynthesis CL(a-13:0/i-15:0/i-15:0/a-17:0) (SMP46387); Cardiolipin Biosynthesis CL(a-13:0/i-15:0/i-15:0/a-21:0) (SMP46388); Cardiolipin Biosynthesis CL(a-13:0/i-15:0/i-15:0/a-25:0) (SMP46389); Cardiolipin Biosynthesis CL(a-13:0/i-15:0/i-15:0/i-12:0) (SMP46390); Cardiolipin Biosynthesis CL(a-13:0/i-15:0/i-15:0/i-13:0) (SMP46391); Cardiolipin Biosynthesis CL(a-13:0/i-15:0/i-15:0/i-14:0) (SMP46392); Cardiolipin Biosynthesis CL(a-13:0/i-15:0/i-15:0/i-15:0) (SMP46393); Cardiolipin Biosynthesis CL(a-13:0/i-15:0/i-15:0/i-16:0) (SMP46394); Cardiolipin Biosynthesis CL(a-13:0/i-15:0/i-15:0/i-17:0) (SMP46395); Cardiolipin Biosynthesis CL(a-13:0/i-15:0/i-15:0/i-18:0) (SMP46396); Cardiolipin Biosynthesis CL(a-13:0/i-15:0/i-15:0/i-19:0) (SMP46397); Cardiolipin Biosynthesis CL(a-13:0/i-15:0/i-15:0/i-20:0) (SMP46398); Cardiolipin Biosynthesis CL(a-13:0/i-15:0/i-15:0/i-21:0) (SMP46399); Cardiolipin Biosynthesis CL(a-13:0/i-15:0/i-15:0/i-22:0) (SMP46400); Cardiolipin Biosynthesis CL(a-13:0/i-15:0/i-15:0/i-24:0) (SMP46401); Cardiolipin Biosynthesis CL(a-13:0/i-15:0/i-16:0/18:2(9Z,11Z)) (SMP46402); Cardiolipin Biosynthesis CL(a-13:0/i-15:0/i-16:0/a-13:0) (SMP46403); Cardiolipin Biosynthesis CL(a-13:0/i-15:0/i-16:0/a-15:0) (SMP46404); Cardiolipin Biosynthesis CL(a-13:0/i-15:0/i-16:0/a-17:0) (SMP46405); Cardiolipin Biosynthesis CL(a-13:0/i-15:0/i-16:0/a-21:0) (SMP46406); Cardiolipin Biosynthesis CL(a-13:0/i-15:0/i-16:0/a-25:0) (SMP46407); Cardiolipin Biosynthesis CL(a-13:0/i-15:0/i-16:0/i-12:0) (SMP46408); Cardiolipin Biosynthesis CL(a-13:0/i-15:0/i-16:0/i-13:0) (SMP46409); Cardiolipin Biosynthesis CL(a-13:0/i-15:0/i-16:0/i-14:0) (SMP46410); Cardiolipin Biosynthesis CL(a-13:0/i-15:0/i-16:0/i-15:0) (SMP46411); Cardiolipin Biosynthesis CL(a-13:0/i-15:0/i-16:0/i-16:0) (SMP46412); Cardiolipin Biosynthesis CL(a-13:0/i-15:0/i-16:0/i-17:0) (SMP46413); Cardiolipin Biosynthesis CL(a-13:0/i-15:0/i-16:0/i-18:0) (SMP46414); Cardiolipin Biosynthesis CL(a-13:0/i-15:0/i-16:0/i-19:0) (SMP46415); Cardiolipin Biosynthesis CL(a-13:0/i-15:0/i-16:0/i-20:0) (SMP46416); Cardiolipin Biosynthesis CL(a-13:0/i-15:0/i-16:0/i-21:0) (SMP46417); Cardiolipin Biosynthesis CL(a-13:0/i-15:0/i-16:0/i-22:0) (SMP46418); Cardiolipin Biosynthesis CL(a-13:0/i-15:0/i-16:0/i-24:0) (SMP46419); Cardiolipin Biosynthesis CL(a-13:0/i-15:0/i-17:0/18:2(9Z,11Z)) (SMP46420); Cardiolipin Biosynthesis CL(a-13:0/i-15:0/i-17:0/a-13:0) (SMP46421); Cardiolipin Biosynthesis CL(a-13:0/i-15:0/i-17:0/a-15:0) (SMP46422); Cardiolipin Biosynthesis CL(a-13:0/i-15:0/i-17:0/a-17:0) (SMP46423); Cardiolipin Biosynthesis CL(a-13:0/i-15:0/i-17:0/a-21:0) (SMP46424); Cardiolipin Biosynthesis CL(a-13:0/i-15:0/i-17:0/a-25:0) (SMP46425); Cardiolipin Biosynthesis CL(a-13:0/i-15:0/i-17:0/i-12:0) (SMP46426); Cardiolipin Biosynthesis CL(a-13:0/i-15:0/i-17:0/i-13:0) (SMP46427); Cardiolipin Biosynthesis CL(a-13:0/i-15:0/i-17:0/i-14:0) (SMP46428); Cardiolipin Biosynthesis CL(a-13:0/i-15:0/i-17:0/i-15:0) (SMP46429); Cardiolipin Biosynthesis CL(a-13:0/i-15:0/i-17:0/i-16:0) (SMP46430); Cardiolipin Biosynthesis CL(a-13:0/i-15:0/i-17:0/i-17:0) (SMP46431); Cardiolipin Biosynthesis CL(a-13:0/i-15:0/i-17:0/i-18:0) (SMP46432); Cardiolipin Biosynthesis CL(a-13:0/i-15:0/i-17:0/i-19:0) (SMP46433); Cardiolipin Biosynthesis CL(a-13:0/i-15:0/i-17:0/i-20:0) (SMP46434); Cardiolipin Biosynthesis CL(a-13:0/i-15:0/i-17:0/i-21:0) (SMP46435); Cardiolipin Biosynthesis CL(a-13:0/i-15:0/i-17:0/i-22:0) (SMP46436); Cardiolipin Biosynthesis CL(a-13:0/i-15:0/i-17:0/i-24:0) (SMP46437); Cardiolipin Biosynthesis CL(a-13:0/i-15:0/i-18:0/18:2(9Z,11Z)) (SMP46438); Cardiolipin Biosynthesis CL(a-13:0/i-15:0/i-18:0/a-13:0) (SMP46439); Cardiolipin Biosynthesis CL(a-13:0/i-15:0/i-18:0/a-15:0) (SMP46440); Cardiolipin Biosynthesis CL(a-13:0/i-15:0/i-18:0/a-17:0) (SMP46441); Cardiolipin Biosynthesis CL(a-13:0/i-15:0/i-18:0/a-21:0) (SMP46442); Cardiolipin Biosynthesis CL(a-13:0/i-15:0/i-18:0/a-25:0) (SMP46443); Cardiolipin Biosynthesis CL(a-13:0/i-15:0/i-18:0/i-12:0) (SMP46444); Cardiolipin Biosynthesis CL(a-13:0/i-15:0/i-18:0/i-13:0) (SMP46445); Cardiolipin Biosynthesis CL(a-13:0/i-15:0/i-18:0/i-14:0) (SMP46446); Cardiolipin Biosynthesis CL(a-13:0/i-15:0/i-18:0/i-15:0) (SMP46447); Cardiolipin Biosynthesis CL(a-13:0/i-15:0/i-18:0/i-16:0) (SMP46448); Cardiolipin Biosynthesis CL(a-13:0/i-15:0/i-18:0/i-17:0) (SMP46449); Cardiolipin Biosynthesis CL(a-13:0/i-15:0/i-18:0/i-18:0) (SMP46450); Cardiolipin Biosynthesis CL(a-13:0/i-15:0/i-18:0/i-19:0) (SMP46451); Cardiolipin Biosynthesis CL(a-13:0/i-15:0/i-18:0/i-20:0) (SMP46452); Cardiolipin Biosynthesis CL(a-13:0/i-15:0/i-18:0/i-21:0) (SMP46453); Cardiolipin Biosynthesis CL(a-13:0/i-15:0/i-18:0/i-22:0) (SMP46454); Cardiolipin Biosynthesis CL(a-13:0/i-15:0/i-18:0/i-24:0) (SMP46455); Cardiolipin Biosynthesis CL(a-13:0/i-15:0/i-19:0/18:2(9Z,11Z)) (SMP46456); Cardiolipin Biosynthesis CL(a-13:0/i-15:0/i-19:0/a-13:0) (SMP46457); Cardiolipin Biosynthesis CL(a-13:0/i-15:0/i-19:0/a-15:0) (SMP46458); Cardiolipin Biosynthesis CL(a-13:0/i-15:0/i-19:0/a-17:0) (SMP46459); Cardiolipin Biosynthesis CL(a-13:0/i-15:0/i-19:0/a-21:0) (SMP46460); Cardiolipin Biosynthesis CL(a-13:0/i-15:0/i-19:0/a-25:0) (SMP46461); Cardiolipin Biosynthesis CL(a-13:0/i-15:0/i-19:0/i-12:0) (SMP46462); Cardiolipin Biosynthesis CL(a-13:0/i-15:0/i-19:0/i-13:0) (SMP46463); Cardiolipin Biosynthesis CL(a-13:0/i-15:0/i-19:0/i-14:0) (SMP46464); Cardiolipin Biosynthesis CL(a-13:0/i-15:0/i-19:0/i-15:0) (SMP46465); Cardiolipin Biosynthesis CL(a-13:0/i-15:0/i-19:0/i-16:0) (SMP46466); Cardiolipin Biosynthesis CL(a-13:0/i-15:0/i-19:0/i-17:0) (SMP46467); Cardiolipin Biosynthesis CL(a-13:0/i-15:0/i-19:0/i-18:0) (SMP46468); Cardiolipin Biosynthesis CL(a-13:0/i-15:0/i-19:0/i-19:0) (SMP46469); Cardiolipin Biosynthesis CL(a-13:0/i-15:0/i-19:0/i-20:0) (SMP46470); Cardiolipin Biosynthesis CL(a-13:0/i-15:0/i-19:0/i-21:0) (SMP46471); Cardiolipin Biosynthesis CL(a-13:0/i-15:0/i-19:0/i-22:0) (SMP46472); Cardiolipin Biosynthesis CL(a-13:0/i-15:0/i-19:0/i-24:0) (SMP46473); Cardiolipin Biosynthesis CL(a-13:0/i-15:0/i-20:0/18:2(9Z,11Z)) (SMP46474); Cardiolipin Biosynthesis CL(a-13:0/i-15:0/i-20:0/a-13:0) (SMP46475); Cardiolipin Biosynthesis CL(a-13:0/i-15:0/i-20:0/a-15:0) (SMP46476); Cardiolipin Biosynthesis CL(a-13:0/i-15:0/i-20:0/a-17:0) (SMP46477); Cardiolipin Biosynthesis CL(a-13:0/i-15:0/i-20:0/a-21:0) (SMP46478); Cardiolipin Biosynthesis CL(a-13:0/i-15:0/i-20:0/a-25:0) (SMP46479); Cardiolipin Biosynthesis CL(a-13:0/i-15:0/i-20:0/i-12:0) (SMP46480); Cardiolipin Biosynthesis CL(a-13:0/i-15:0/i-20:0/i-13:0) (SMP46481); Cardiolipin Biosynthesis CL(a-13:0/i-15:0/i-20:0/i-14:0) (SMP46482); Cardiolipin Biosynthesis CL(a-13:0/i-15:0/i-20:0/i-15:0) (SMP46483); Cardiolipin Biosynthesis CL(a-13:0/i-15:0/i-20:0/i-16:0) (SMP46484); Cardiolipin Biosynthesis CL(a-13:0/i-15:0/i-20:0/i-17:0) (SMP46485); Cardiolipin Biosynthesis CL(a-13:0/i-15:0/i-20:0/i-19:0) (SMP46486); Cardiolipin Biosynthesis CL(a-13:0/i-15:0/i-20:0/i-20:0) (SMP46487); Cardiolipin Biosynthesis CL(a-13:0/i-15:0/i-20:0/i-21:0) (SMP46488); Cardiolipin Biosynthesis CL(a-13:0/i-15:0/i-20:0/i-22:0) (SMP46489); Cardiolipin Biosynthesis CL(a-13:0/i-15:0/i-20:0/i-24:0) (SMP46490); Cardiolipin Biosynthesis CL(a-13:0/i-15:0/i-21:0/18:2(9Z,11Z)) (SMP46491); Cardiolipin Biosynthesis CL(a-13:0/i-15:0/i-21:0/a-13:0) (SMP46492); Cardiolipin Biosynthesis CL(a-13:0/i-15:0/i-21:0/a-15:0) (SMP46493); Cardiolipin Biosynthesis CL(a-13:0/i-15:0/i-21:0/a-17:0) (SMP46494); Cardiolipin Biosynthesis CL(a-13:0/i-15:0/i-21:0/a-21:0) (SMP46495); Cardiolipin Biosynthesis CL(a-13:0/i-15:0/i-21:0/a-25:0) (SMP46496); Cardiolipin Biosynthesis CL(a-13:0/i-15:0/i-21:0/i-12:0) (SMP46497); Cardiolipin Biosynthesis CL(a-13:0/i-15:0/i-21:0/i-13:0) (SMP46498); Cardiolipin Biosynthesis CL(a-13:0/i-15:0/i-21:0/i-14:0) (SMP46499); Cardiolipin Biosynthesis CL(a-13:0/i-15:0/i-21:0/i-15:0) (SMP46500); Cardiolipin Biosynthesis CL(a-13:0/i-15:0/i-21:0/i-16:0) (SMP46501); Cardiolipin Biosynthesis CL(a-13:0/i-15:0/i-21:0/i-17:0) (SMP46502); Cardiolipin Biosynthesis CL(a-13:0/i-15:0/i-21:0/i-18:0) (SMP46503); Cardiolipin Biosynthesis CL(a-13:0/i-15:0/i-21:0/i-19:0) (SMP46504); Cardiolipin Biosynthesis CL(a-13:0/i-15:0/i-21:0/i-20:0) (SMP46505); Cardiolipin Biosynthesis CL(a-13:0/i-15:0/i-21:0/i-21:0) (SMP46506); Cardiolipin Biosynthesis CL(a-13:0/i-15:0/i-21:0/i-22:0) (SMP46507); Cardiolipin Biosynthesis CL(a-13:0/i-15:0/i-21:0/i-24:0) (SMP46508); Cardiolipin Biosynthesis CL(a-13:0/i-15:0/i-22:0/18:2(9Z,11Z)) (SMP46509); Cardiolipin Biosynthesis CL(a-13:0/i-15:0/i-22:0/a-13:0) (SMP46510); Cardiolipin Biosynthesis CL(a-13:0/i-15:0/i-22:0/a-15:0) (SMP46511); Cardiolipin Biosynthesis CL(a-13:0/i-15:0/i-22:0/a-17:0) (SMP46512); Cardiolipin Biosynthesis CL(a-13:0/i-15:0/i-22:0/a-21:0) (SMP46513); Cardiolipin Biosynthesis CL(a-13:0/i-15:0/i-22:0/a-25:0) (SMP46514); Cardiolipin Biosynthesis CL(a-13:0/i-15:0/i-22:0/i-12:0) (SMP46515); Cardiolipin Biosynthesis CL(a-13:0/i-15:0/i-22:0/i-13:0) (SMP46516); Cardiolipin Biosynthesis CL(a-13:0/i-15:0/i-22:0/i-14:0) (SMP46517); Cardiolipin Biosynthesis CL(a-13:0/i-15:0/i-22:0/i-15:0) (SMP46518); Cardiolipin Biosynthesis CL(a-13:0/i-15:0/i-22:0/i-16:0) (SMP46519); Cardiolipin Biosynthesis CL(a-13:0/i-15:0/i-22:0/i-17:0) (SMP46520); Cardiolipin Biosynthesis CL(a-13:0/i-15:0/i-22:0/i-18:0) (SMP46521); Cardiolipin Biosynthesis CL(a-13:0/i-15:0/i-22:0/i-19:0) (SMP46522); Cardiolipin Biosynthesis CL(a-13:0/i-15:0/i-22:0/i-20:0) (SMP46523); Cardiolipin Biosynthesis CL(a-13:0/i-15:0/i-22:0/i-21:0) (SMP46524); Cardiolipin Biosynthesis CL(a-13:0/i-15:0/i-22:0/i-22:0) (SMP46525); Cardiolipin Biosynthesis CL(a-13:0/i-15:0/i-22:0/i-24:0) (SMP46526); Cardiolipin Biosynthesis CL(a-13:0/i-15:0/i-24:0/18:2(9Z,11Z)) (SMP46527); Cardiolipin Biosynthesis CL(a-13:0/i-15:0/i-24:0/a-13:0) (SMP46528); Cardiolipin Biosynthesis CL(a-13:0/i-15:0/i-24:0/a-15:0) (SMP46529); Cardiolipin Biosynthesis CL(a-13:0/i-15:0/i-24:0/a-17:0) (SMP46530); Cardiolipin Biosynthesis CL(a-13:0/i-15:0/i-24:0/a-21:0) (SMP46531); Cardiolipin Biosynthesis CL(a-13:0/i-15:0/i-24:0/a-25:0) (SMP46532); Cardiolipin Biosynthesis CL(a-13:0/i-15:0/i-24:0/i-12:0) (SMP46533); Cardiolipin Biosynthesis CL(a-13:0/i-15:0/i-24:0/i-13:0) (SMP46534); Cardiolipin Biosynthesis CL(a-13:0/i-15:0/i-24:0/i-14:0) (SMP46535); Cardiolipin Biosynthesis CL(a-13:0/i-15:0/i-24:0/i-15:0) (SMP46536); Cardiolipin Biosynthesis CL(a-13:0/i-15:0/i-24:0/i-16:0) (SMP46537); Cardiolipin Biosynthesis CL(a-13:0/i-15:0/i-24:0/i-17:0) (SMP46538); Cardiolipin Biosynthesis CL(a-13:0/i-15:0/i-24:0/i-18:0) (SMP46539); Cardiolipin Biosynthesis CL(a-13:0/i-15:0/i-24:0/i-19:0) (SMP46540); Cardiolipin Biosynthesis CL(a-13:0/i-15:0/i-24:0/i-20:0) (SMP46541); Cardiolipin Biosynthesis CL(a-13:0/i-15:0/i-24:0/i-21:0) (SMP46542); Cardiolipin Biosynthesis CL(a-13:0/i-15:0/i-24:0/i-22:0) (SMP46543); Cardiolipin Biosynthesis CL(a-13:0/i-15:0/i-24:0/i-24:0) (SMP46544); Cardiolipin Biosynthesis CL(a-13:0/i-16:0/18:2(9Z,11Z)/18:2(9Z,11Z)) (SMP46545); Cardiolipin Biosynthesis CL(a-13:0/i-16:0/18:2(9Z,11Z)/a-13:0) (SMP46546); Cardiolipin Biosynthesis CL(a-13:0/i-16:0/18:2(9Z,11Z)/a-15:0) (SMP46547); Cardiolipin Biosynthesis CL(a-13:0/i-16:0/18:2(9Z,11Z)/a-17:0) (SMP46548); Cardiolipin Biosynthesis CL(a-13:0/i-16:0/18:2(9Z,11Z)/a-21:0) (SMP46549); Cardiolipin Biosynthesis CL(a-13:0/i-16:0/18:2(9Z,11Z)/a-25:0) (SMP46550); Cardiolipin Biosynthesis CL(a-13:0/i-16:0/18:2(9Z,11Z)/i-12:0) (SMP46551); Cardiolipin Biosynthesis CL(a-13:0/i-16:0/18:2(9Z,11Z)/i-13:0) (SMP46552); Cardiolipin Biosynthesis CL(a-13:0/i-16:0/18:2(9Z,11Z)/i-14:0) (SMP46553); Cardiolipin Biosynthesis CL(a-13:0/i-16:0/18:2(9Z,11Z)/i-15:0) (SMP46554); Cardiolipin Biosynthesis CL(a-13:0/i-16:0/18:2(9Z,11Z)/i-16:0) (SMP46555); Cardiolipin Biosynthesis CL(a-13:0/i-16:0/18:2(9Z,11Z)/i-17:0) (SMP46556); Cardiolipin Biosynthesis CL(a-13:0/i-16:0/18:2(9Z,11Z)/i-18:0) (SMP46557); Cardiolipin Biosynthesis CL(a-13:0/i-16:0/18:2(9Z,11Z)/i-19:0) (SMP46558); Cardiolipin Biosynthesis CL(a-13:0/i-16:0/18:2(9Z,11Z)/i-20:0) (SMP46559); Cardiolipin Biosynthesis CL(a-13:0/i-16:0/18:2(9Z,11Z)/i-21:0) (SMP46560); Cardiolipin Biosynthesis CL(a-13:0/i-16:0/18:2(9Z,11Z)/i-22:0) (SMP46561); Cardiolipin Biosynthesis CL(a-13:0/i-16:0/18:2(9Z,11Z)/i-24:0) (SMP46562)

Protein: Glycerol-3-phosphate acyltransferase 1, mitochondrial (gene GPAM, UniProt Q9HCL2, HMDBP00838, locus 10q25.2); also called GPAT-1 (part 25 of 163)